One subsystem of 392828.3 (emmamglass/ProbioticsAndWomensHealth), a genome-scale metabolic model of Actinomadura chibensis: 4 reactions and 7 genes.
The model file names no subsystems; reactions are grouped by the subsystem or pathway that their identifiers have in BiGG, VMH, KEGG or MetaCyc, so a group may be only a fragment of its pathway.
The model names genes by KEGG entries, such as psuu:Psuf_084930. These are probably homologs, not this organism's own genes.

1. Penicillin amidohydrolase, EC 3.5.1.11
   Penam + H2O <-> 6-Aminopenicillanate + Carboxylic acid  (cytosol)
   Genes: psuu:Psuf_084930

2. Cephalosporin-C acetylhdrolase, EC 3.1.1.41
   Cephalosporin C + H2O <-> Deacetylcephalosporin C + Acetate + H+  (cytosol)
   Genes: tco:Theco_1700 or mts:MTES_2054 or leif:HF024_03480

3. N-(5-Amino-5-Carboxypentanoyl)-L-Cysteinyl-D-Valine Synthase, EC 6.3.2.26
   L-Valine + L-2-Aminoadipate + H2O + 3 ATP + L-Cysteine -> ACV + 3 PPi + 3 AMP + 6 H+  (cytosol)
   Genes: sct:SCAT_5684 or psuu:Psuf_059700

4. rxn02896, EC 5.1.1.17
   Isopenicillin N <-> Penicillin N  (cytosol)
   Genes: nmv:NITMOv2_0229

Genes: psuu:Psuf_084930, tco:Theco_1700, mts:MTES_2054, leif:HF024_03480, sct:SCAT_5684, psuu:Psuf_059700, nmv:NITMOv2_0229

Subsystem: Penicillin and cephalosporin biosynthesis